Pathway: Biosynthesis of secondary metabolites - Psychrobacillus sp. AK 1817 (part 2 of 2)
KEGG pathway psyh01110
Organism: Psychrobacillus sp. AK 1817 (Prokaryotes > Bacteria > Bacilli > Psychrobacillus)
Projected from a reference pathway through KEGG orthologs, so not all of it need apply to this organism.

[Further reactions]
* Malonyl-CoA <=> Dodecanoyl-[acyl-carrier protein]. Malonyl-CoA + Acetyl-CoA <=> Dodecanoyl-[acyl-carrier protein] (R11671). Catalysed by 3-oxoacyl-[acyl-carrier protein] reductase: fabG (D0S48_02445), D0S48_05155, fabG (D0S48_05635), D0S48_07030, D0S48_07770, D0S48_12605; enoyl-[acyl-carrier protein] reductase I: fabI (D0S48_14360); [acyl-carrier-protein] S-malonyltransferase: fabD.
* L-Phenylalanine <=> Phenylpyruvate. L-Phenylalanine + H2O + NAD+ <=> Phenylpyruvate + Ammonia + NADH + H+ (R00688, EC 1.4.1.20). Catalysed by phenylalanine dehydrogenase: D0S48_01850.
* Oxaloacetate <=> Phosphoenolpyruvate. ATP + Oxaloacetate <=> ADP + Phosphoenolpyruvate + CO2 (R00341, EC 4.1.1.49). Catalysed by phosphoenolpyruvate carboxykinase (ATP): pckA (D0S48_19180).
* Heptaprenylglycerol <=> Diacetylheptaprenylglycerol. Heptaprenylglycerol + 2 Acetyl-CoA <=> Diacetylheptaprenylglycerol + 2 CoA (R12701, EC 2.3.1.-). Catalysed by heptaprenylglycerol acetyltransferase: D0S48_18010.
* Pyruvate <=> Phosphoenolpyruvate. ATP + Pyruvate <=> ADP + Phosphoenolpyruvate (R00200, EC 2.7.1.40). Catalysed by pyruvate kinase: pyk (D0S48_19850).
* Pyruvate <=> Acetyl-CoA. Pyruvate + CoA + NAD+ <=> Acetyl-CoA + CO2 + NADH + H+ (R00209, EC 1.2.1.104). Catalysed by pyruvate dehydrogenase E1 component subunit alpha: pdhA (D0S48_06285); pyruvate dehydrogenase E1 component subunit beta: D0S48_06280; dihydrolipoyl dehydrogenase: lpdA, D0S48_01870; pyruvate dehydrogenase E2 component (dihydrolipoyllysine-residue acetyltransferase): D0S48_06275.
* Pyruvate <=> Acetyl-CoA. 2 Reduced ferredoxin + Acetyl-CoA + CO2 + 2 H+ <=> 2 Oxidized ferredoxin + Pyruvate + CoA (R01196, EC 1.2.7.11). Catalysed by 2-oxoglutarate/2-oxoacid ferredoxin oxidoreductase subunit alpha: D0S48_05110; 2-oxoglutarate/2-oxoacid ferredoxin oxidoreductase subunit beta: D0S48_05105.
* L-Tyrosine <=> 3-(4-Hydroxyphenyl)pyruvate. L-Tyrosine + 2-Oxoglutarate <=> 3-(4-Hydroxyphenyl)pyruvate + L-Glutamate (R00734, EC 2.6.1.9). Catalysed by histidinol-phosphate aminotransferase: D0S48_03645.
* L-Tyrosine <=> 3-(4-Hydroxyphenyl)pyruvate. L-Tyrosine + H2O + NAD+ <=> 3-(4-Hydroxyphenyl)pyruvate + Ammonia + NADH + H+ (R09830, EC 1.4.1.20). Catalysed by phenylalanine dehydrogenase: D0S48_01850.
* Dimethylallyl diphosphate <=> tRNA containing 6-isopentenyladenosine. Dimethylallyl diphosphate + tRNA adenine <=> Diphosphate + tRNA containing 6-isopentenyladenosine (R01122, EC 2.5.1.75). Catalysed by tRNA dimethylallyltransferase: miaA (D0S48_04290).
* Dimethylallyl diphosphate <=> 1-Hydroxy-2-methyl-2-butenyl 4-diphosphate. Dimethylallyl diphosphate + 2 Oxidized ferredoxin + H2O <=> 1-Hydroxy-2-methyl-2-butenyl 4-diphosphate + 2 Reduced ferredoxin + 2 H+ (R08210, EC 1.17.7.4). Catalysed by 4-hydroxy-3-methylbut-2-en-1-yl diphosphate reductase: D0S48_00855.
* Menaquinone <=> Menaquinol. Menaquinone + H+ + NADH <=> Menaquinol + NAD+ (R02964, EC 1.6.5.2). Catalysed by NAD(P)H dehydrogenase (quinone): D0S48_12535.
* Phylloquinol <=> Phylloquinone. Phylloquinone + NADH + H+ <=> Phylloquinol + NAD+ (R03816, EC 1.6.5.2). Catalysed by NAD(P)H dehydrogenase (quinone): D0S48_12535.
* L-Valine <=> 3-Methyl-2-oxobutanoic acid. L-Valine + H2O + NAD+ <=> 3-Methyl-2-oxobutanoic acid + Ammonia + NADH + H+ (R01434, EC 1.4.1.9). Catalysed by leucine dehydrogenase: D0S48_01240.
* L-Isoleucine <=> (S)-3-Methyl-2-oxopentanoic acid. L-Isoleucine + NAD+ + H2O <=> (S)-3-Methyl-2-oxopentanoic acid + Ammonia + NADH + H+ (R02196, EC 1.4.1.9). Catalysed by leucine dehydrogenase: D0S48_01240.
* 2-Oxoglutarate <=> Succinyl-CoA. 2 Reduced ferredoxin + Succinyl-CoA + CO2 + 2 H+ <=> 2 Oxidized ferredoxin + 2-Oxoglutarate + CoA (R01197, EC 1.2.7.11, 1.2.7.3). Catalysed by 2-oxoglutarate/2-oxoacid ferredoxin oxidoreductase subunit alpha: D0S48_05110; 2-oxoglutarate/2-oxoacid ferredoxin oxidoreductase subunit beta: D0S48_05105.
* 2-Oxoglutarate <=> Succinyl-CoA. 2-Oxoglutarate + CoA + NAD+ <=> Succinyl-CoA + CO2 + NADH + H+ (R08549, EC 1.2.1.105). Catalysed by 2-oxoglutarate dehydrogenase E1 component: D0S48_02940, D0S48_05790; dihydrolipoyl dehydrogenase: lpdA, D0S48_01870; 2-oxoglutarate dehydrogenase E2 component (dihydrolipoamide succinyltransferase): D0S48_02935, D0S48_05785.
* L-Glutamate <=> 2-Oxoglutarate. 2 L-Glutamate + NADP+ <=> L-Glutamine + 2-Oxoglutarate + NADPH + H+ (R00114, EC 1.4.1.13). Catalysed by glutamate synthase (NADPH) large chain: D0S48_03345; glutamate synthase (NADPH) small chain: gltD (D0S48_03340).
* L-Glutamate <=> N-Acetyl-L-glutamate. Acetyl-CoA + L-Glutamate <=> CoA + N-Acetyl-L-glutamate (R00259, EC 2.3.1.1). Catalysed by glutamate N-acetyltransferase / amino-acid N-acetyltransferase: argJ (D0S48_08475).
* N-Acetyl-L-glutamate <=> N-Acetyl-L-glutamate 5-phosphate. ATP + N-Acetyl-L-glutamate <=> ADP + N-Acetyl-L-glutamate 5-phosphate (R02649, EC 2.7.2.8). Catalysed by acetylglutamate kinase: argB (D0S48_08470).
* Uroporphyrinogen I <=> Coproporphyrinogen I. Uroporphyrinogen I <=> Coproporphyrinogen I + 4 CO2 (R04972, EC 4.1.1.37). Catalysed by uroporphyrinogen decarboxylase: D0S48_17565.
* Coproporphyrinogen III <=> Coproporphyrin III. Coproporphyrinogen III + 3 Oxygen <=> Coproporphyrin III + 3 Hydrogen peroxide (R04178, EC 1.3.3.15). Catalysed by protoporphyrinogen/coproporphyrinogen III oxidase: D0S48_16045.
* Heme <=> Heme O. Heme + H2O + trans,trans-Farnesyl diphosphate <=> Heme O + Diphosphate (R07411, EC 2.5.1.141). Catalysed by heme o synthase: D0S48_06175.
* Heme O <=> Heme A. Heme O + H2O + 2 Acceptor <=> Heme A + 2 Reduced acceptor (R07412, EC 1.17.99.9). Catalysed by heme a synthase: D0S48_06180.
* Heme <=> 5-Oxo-delta-bilirubin. Heme + 5 Reduced acceptor + 4 Oxygen <=> 5-Oxo-delta-bilirubin + Fe2+ + Formaldehyde + 5 Acceptor + 4 H2O (R10468, EC 1.14.99.48). Catalysed by heme oxygenase (staphylobilin-producing): D0S48_12670, D0S48_20300.
* Heme <=> Biliverdin-IX-delta. Heme + 3 Reduced acceptor + 3 Oxygen <=> Biliverdin-IX-delta + CO + Fe2+ + 3 Acceptor + 3 H2O (R11816, EC 1.14.99.58). Catalysed by heme oxygenase (biliverdin-IX-beta and delta-forming): D0S48_18385.
* 3-Phospho-D-glycerate <=> 3-Phospho-D-glyceroyl phosphate. ATP + 3-Phospho-D-glycerate <=> ADP + 3-Phospho-D-glyceroyl phosphate (R01512, EC 2.7.2.3). Catalysed by phosphoglycerate kinase: D0S48_18145.
* 3-Phospho-D-glycerate <=> 3-Phosphonooxypyruvate. 3-Phospho-D-glycerate + NAD+ <=> 3-Phosphonooxypyruvate + NADH + H+ (R01513, EC 1.1.1.95). Catalysed by D-3-phosphoglycerate dehydrogenase / 2-oxoglutarate reductase: D0S48_16805.
* L-Serine <=> Pyruvate. L-Serine <=> Pyruvate + Ammonia (R00220, EC 4.3.1.17, 4.3.1.19). Catalysed by L-serine dehydratase: sdaAA (D0S48_05660), sdaAB (D0S48_05665); threonine dehydratase: D0S48_03385.
* L-Serine <=> O-Phospho-L-serine. O-Phospho-L-serine + H2O <=> L-Serine + Orthophosphate (R00582, EC 3.1.3.3). Catalysed by phosphoserine phosphatase: D0S48_16830.
* L-Cystathionine <=> L-Cysteine. L-Cystathionine + H2O <=> L-Cysteine + Ammonia + 2-Oxobutanoate (R01001, EC 4.4.1.1). Catalysed by cystathionine gamma-lyase / homocysteine desulfhydrase: D0S48_17720.
* L-Cystathionine <=> L-Homocysteine. L-Cystathionine + H2O <=> L-Homocysteine + Ammonia + Pyruvate (R01286, EC 4.4.1.13). Catalysed by cysteine-S-conjugate beta-lyase: metC (D0S48_09825); cysteine-S-conjugate beta-lyase: D0S48_18910.
* 2-(2'-Methylthio)ethylmalic acid <=> 3-(2'-Methylthio)ethylmalic acid (R08620, EC 4.2.1.170). Catalysed by 3-isopropylmalate/(R)-2-methylmalate dehydratase large subunit: leuC.
* 2-Oxo-5-methylthiopentanoic acid <=> Homomethionine. 2-Oxo-5-methylthiopentanoic acid + L-Amino acid <=> Homomethionine + 2-Oxo acid (R08622, EC 2.6.1.-). Catalysed by branched-chain amino acid aminotransferase: D0S48_07530.
* D-Glycerate <=> 2-Phospho-D-glycerate. D-Glycerate + ATP <=> 2-Phospho-D-glycerate + ADP (R08572, EC 2.7.1.165). Catalysed by glycerate 2-kinase: D0S48_07540.
* 2-Phospho-D-glycerate <=> Phosphoenolpyruvate. 2-Phospho-D-glycerate <=> Phosphoenolpyruvate + H2O (R00658, EC 4.2.1.11). Catalysed by enolase 1/2/3: D0S48_18160.
* 2-Phospho-D-glycerate <=> 3-Phospho-D-glycerate (R01518, EC 5.4.2.11, 5.4.2.12). Catalysed by 2,3-bisphosphoglycerate-dependent phosphoglycerate mutase: D0S48_02710, D0S48_03505, D0S48_14165; 2,3-bisphosphoglycerate-independent phosphoglycerate mutase: D0S48_18155; 2,3-bisphosphoglycerate-dependent phosphoglycerate mutase: D0S48_14635.
* Ammonia <=> L-Glutamine. L-Glutamine + H2O <=> L-Glutamate + Ammonia (R00256, EC 3.5.1.2, 6.3.5.5). Catalysed by glutaminase: D0S48_13890; carbamoyl-phosphate synthase large subunit: D0S48_05850; carbamoyl-phosphate synthase small subunit: D0S48_05855; phosphoribosylformylglycinamidine synthase subunit PurQ / glutaminase: purQ (D0S48_16235).
* L-Proline <=> (S)-1-Pyrroline-5-carboxylate. L-Proline + NAD+ <=> (S)-1-Pyrroline-5-carboxylate + NADH + H+ (R01248, EC 1.5.1.2). Catalysed by pyrroline-5-carboxylate reductase: proC (D0S48_01645).
* L-Proline <=> (S)-1-Pyrroline-5-carboxylate. L-Proline + NADP+ <=> (S)-1-Pyrroline-5-carboxylate + NADPH + H+ (R01251, EC 1.5.1.2). Catalysed by pyrroline-5-carboxylate reductase: proC.
* L-Proline <=> (S)-1-Pyrroline-5-carboxylate. L-Proline + Quinone <=> (S)-1-Pyrroline-5-carboxylate + Hydroquinone (R01253, EC 1.5.5.2). Catalysed by proline dehydrogenase: D0S48_07500, D0S48_07930.
* ATP + Glycerol <=> ADP + sn-Glycerol 3-phosphate (R00847, EC 2.7.1.30). Catalysed by glycerol kinase: glpK (D0S48_04305).
* Links D-Glyceraldehyde and D-Glycerate. D-Glyceraldehyde + NAD+ + H2O <=> D-Glycerate + NADH + H+ (R01752, EC 1.2.1.3). Catalysed by aldehyde dehydrogenase (NAD+): D0S48_01800, D0S48_06620, D0S48_07765.
* CDP-diacylglycerol <=> Phosphatidylserine. CDP-diacylglycerol + L-Serine <=> CMP + Phosphatidylserine (R01800, EC 2.7.8.8). Catalysed by CDP-diacylglycerol---serine O-phosphatidyltransferase: pssA (D0S48_00580).
* Phosphatidylserine <=> Phosphatidylethanolamine. Phosphatidylserine <=> Phosphatidylethanolamine + CO2 (R02055, EC 4.1.1.65). Catalysed by phosphatidylserine decarboxylase: D0S48_00585.
* Phosphatidate <=> CDP-diacylglycerol. CTP + Phosphatidate <=> Diphosphate + CDP-diacylglycerol (R01799, EC 2.7.7.41). Catalysed by phosphatidate cytidylyltransferase: D0S48_05305.
* Phosphatidate <=> 1-Acyl-sn-glycerol 3-phosphate. Phosphatidate + CoA <=> 1-Acyl-sn-glycerol 3-phosphate + Acyl-CoA (R02241, EC 2.3.1.51). Catalysed by 1-acyl-sn-glycerol-3-phosphate acyltransferase: D0S48_02190, D0S48_03045, D0S48_03735.
* 1,2-Diacyl-sn-glycerol <=> Phosphatidate. ATP + 1,2-Diacyl-sn-glycerol <=> ADP + Phosphatidate (R02240, EC 2.7.1.107). Catalysed by diacylglycerol kinase (ATP): D0S48_16340.
* ADP <=> ATP. ATP + NDP <=> ADP + Nucleoside triphosphate (R00331, EC 2.7.4.6). Catalysed by nucleoside-diphosphate kinase: D0S48_03670.
* L-Ornithine <=> L-Glutamate 5-semialdehyde. L-Ornithine + 2-Oxoglutarate <=> L-Glutamate 5-semialdehyde + L-Glutamate (R00667, EC 2.6.1.13). Catalysed by ornithine--oxo-acid transaminase: D0S48_18955.
* N-Acetyl-L-glutamate 5-semialdehyde <=> N-Acetyl-L-glutamate 5-phosphate. N-Acetyl-L-glutamate 5-semialdehyde + Orthophosphate + NADP+ <=> N-Acetyl-L-glutamate 5-phosphate + NADPH + H+ (R03443, EC 1.2.1.38). Catalysed by N-acetyl-gamma-glutamyl-phosphate reductase: D0S48_08480.
* S-Adenosylmethioninamine + Putrescine <=> Spermidine. S-Adenosylmethioninamine + Putrescine <=> 5'-Methylthioadenosine + Spermidine (R01920, EC 2.5.1.16). Catalysed by spermidine synthase: speE (D0S48_09220).
* sn-Glycerol 3-phosphate <=> Glycerone phosphate. sn-Glycerol 3-phosphate + NAD+ <=> Glycerone phosphate + NADH + H+ (R00842, EC 1.1.1.94). Catalysed by glycerol-3-phosphate dehydrogenase (NAD(P)+): D0S48_03720.
* sn-Glycerol 3-phosphate <=> Glycerone phosphate. sn-Glycerol 3-phosphate + NADP+ <=> Glycerone phosphate + NADPH + H+ (R00844, EC 1.1.1.94). Catalysed by glycerol-3-phosphate dehydrogenase (NAD(P)+): D0S48_03720.
* sn-Glycerol 3-phosphate <=> Glycerone phosphate. sn-Glycerol 3-phosphate + FAD <=> Glycerone phosphate + FADH2 (R00848, EC 1.1.5.3). Catalysed by glycerol-3-phosphate dehydrogenase: D0S48_04300, D0S48_10030.
* sn-Glycerol 3-phosphate <=> 1-Acyl-sn-glycerol 3-phosphate. Acyl phosphate + sn-Glycerol 3-phosphate <=> 1-Acyl-sn-glycerol 3-phosphate + Orthophosphate (R12241, EC 2.3.1.275). Catalysed by acyl phosphate:glycerol-3-phosphate acyltransferase: plsY (D0S48_02420), D0S48_09645, D0S48_11310.
* D-Ribulose 5-phosphate <=> D-Xylulose 5-phosphate (R01529, EC 5.1.3.1). Catalysed by ribulose-phosphate 3-epimerase: D0S48_05695.
* 2-Polyprenyl-6-methoxy-1,4-benzoquinone <=> 2-Polyprenyl-3-methyl-6-methoxy-1,4-benzoquinone. 2-Polyprenyl-6-methoxy-1,4-benzoquinone + S-Adenosyl-L-methionine <=> 2-Polyprenyl-3-methyl-6-methoxy-1,4-benzoquinone + S-Adenosyl-L-homocysteine (R08774). Catalysed by demethylmenaquinone methyltransferase / 2-methoxy-6-polyprenyl-1,4-benzoquinol methylase: D0S48_03680.
* D-Fructose 6-phosphate <=> D-Fructose 1,6-bisphosphate. ATP + D-Fructose 6-phosphate <=> ADP + D-Fructose 1,6-bisphosphate (R00756, EC 2.7.1.11). Catalysed by 6-phosphofructokinase 1: pfkA (D0S48_19845).
* D-Fructose 1,6-bisphosphate <=> Glycerone phosphate + D-Glyceraldehyde 3-phosphate (R01068, EC 4.1.2.13). Catalysed by fructose-bisphosphate aldolase, class II: D0S48_09055.
* D-Glyceraldehyde 3-phosphate <=> Glycerone phosphate (R01015, EC 5.3.1.1). Catalysed by triosephosphate isomerase (TIM): D0S48_18150.
* D-Glyceraldehyde 3-phosphate <=> 3-Phospho-D-glyceroyl phosphate. D-Glyceraldehyde 3-phosphate + Orthophosphate + NAD+ <=> 3-Phospho-D-glyceroyl phosphate + NADH + H+ (R01061, EC 1.2.1.12, 1.2.1.59). Catalysed by glyceraldehyde 3-phosphate dehydrogenase (phosphorylating): gap (D0S48_18140); glyceraldehyde-3-phosphate dehydrogenase (NAD(P)+) (phosphorylating): D0S48_19950.
* D-Glyceraldehyde 3-phosphate <=> 3-Phospho-D-glyceroyl phosphate. D-Glyceraldehyde 3-phosphate + Orthophosphate + NADP+ <=> 3-Phospho-D-glyceroyl phosphate + NADPH + H+ (R01063, EC 1.2.1.59). Catalysed by glyceraldehyde-3-phosphate dehydrogenase (NAD(P)+) (phosphorylating): D0S48_19950.
* D-Glyceraldehyde 3-phosphate + D-Fructose 6-phosphate <=> D-Erythrose 4-phosphate + D-Xylulose 5-phosphate. D-Fructose 6-phosphate + D-Glyceraldehyde 3-phosphate <=> D-Erythrose 4-phosphate + D-Xylulose 5-phosphate (R01067, EC 2.2.1.1). Catalysed by transketolase: tkt (D0S48_04030).
* D-Glyceraldehyde 3-phosphate + Sedoheptulose 7-phosphate <=> D-Xylulose 5-phosphate + D-Ribose 5-phosphate. Sedoheptulose 7-phosphate + D-Glyceraldehyde 3-phosphate <=> D-Ribose 5-phosphate + D-Xylulose 5-phosphate (R01641, EC 2.2.1.1). Catalysed by transketolase: tkt.
* D-Ribose 5-phosphate <=> 5-Phospho-alpha-D-ribose 1-diphosphate. ATP + D-Ribose 5-phosphate <=> AMP + 5-Phospho-alpha-D-ribose 1-diphosphate (R01049, EC 2.7.6.1). Catalysed by ribose-phosphate pyrophosphokinase: D0S48_12025.
* D-Ribose 5-phosphate <=> D-Ribulose 5-phosphate (R01056, EC 5.3.1.6). Catalysed by ribose 5-phosphate isomerase B: rpiB (D0S48_08690).
* D-Glyceraldehyde 3-phosphate + Sedoheptulose 7-phosphate <=> D-Erythrose 4-phosphate + D-Fructose 6-phosphate. Sedoheptulose 7-phosphate + D-Glyceraldehyde 3-phosphate <=> D-Erythrose 4-phosphate + D-Fructose 6-phosphate (R08575, EC 2.2.1.2). Catalysed by transaldolase: fsa (D0S48_09050).
* D-Fructose 6-phosphate <=> D-Fructose 1,6-bisphosphate. D-Fructose 1,6-bisphosphate + H2O <=> D-Fructose 6-phosphate + Orthophosphate (R00762, EC 3.1.3.11). Catalysed by fructose-1,6-bisphosphatase II: glpX (D0S48_09040).
* 2-Oxoadipate <=> Glutaryl-CoA. 2-Oxoadipate + CoA + NAD+ <=> Glutaryl-CoA + CO2 + NADH + H+ (R01933, EC 1.2.1.-). Catalysed by dihydrolipoyl dehydrogenase: lpdA, D0S48_01870; 2-oxoglutarate dehydrogenase E2 component (dihydrolipoamide succinyltransferase): D0S48_02935, D0S48_05785.
* Deacetylcephalosporin C <=> Cephalosporin C. Cephalosporin C + H2O <=> Deacetylcephalosporin C + Acetate (R03062, EC 3.1.1.41). Catalysed by cephalosporin-C deacetylase: D0S48_10490.
* Indole <=> L-Tryptophan. L-Serine + Indole <=> L-Tryptophan + H2O (R00674, EC 4.2.1.20). Catalysed by tryptophan synthase alpha chain: D0S48_02180; tryptophan synthase beta chain: trpB.
* S-Adenosyl-L-methionine <=> S-Adenosylmethioninamine. S-Adenosyl-L-methionine + H+ <=> S-Adenosylmethioninamine + CO2 (R00178, EC 4.1.1.50). Catalysed by S-adenosylmethionine decarboxylase: speD (D0S48_02820), D0S48_19955.
* 2,3,4,5-Tetrahydrodipicolinate <=> N-Acetyl-L-2-amino-6-oxopimelate. 2,3,4,5-Tetrahydrodipicolinate + Acetyl-CoA + H2O <=> N-Acetyl-L-2-amino-6-oxopimelate + CoA (R04364, EC 2.3.1.89). Catalysed by tetrahydrodipicolinate N-acetyltransferase: dapD (D0S48_14525).
* L-Arginine <=> Urea + L-Ornithine. L-Arginine + H2O <=> L-Ornithine + Urea (R00551, EC 3.5.3.1). Catalysed by arginase: rocF (D0S48_13430).
* L-Arginine <=> Agmatine. L-Arginine <=> Agmatine + CO2 (R00566, EC 4.1.1.19). Catalysed by arginine decarboxylase: D0S48_06250.
* Agmatine <=> Putrescine. Agmatine + H2O <=> Putrescine + Urea (R01157, EC 3.5.3.11). Catalysed by agmatinase: speB (D0S48_09215).
* Propanoyl-CoA <=> (S)-Methylmalonyl-CoA. ATP + Propanoyl-CoA + HCO3- <=> ADP + Orthophosphate + (S)-Methylmalonyl-CoA (R01859, EC 6.4.1.3). Catalysed by propionyl-CoA carboxylase beta subunit: D0S48_01615.
* Prephenate <=> 3-(4-Hydroxyphenyl)pyruvate. Prephenate + NAD+ <=> 3-(4-Hydroxyphenyl)pyruvate + CO2 + NADH + H+ (R01728, EC 1.3.1.12). Catalysed by prephenate dehydrogenase: D0S48_03640.
* Isocitrate <=> Oxalosuccinate. Isocitrate + NADP+ <=> Oxalosuccinate + NADPH + H+ (R01899, EC 1.1.1.42). Catalysed by isocitrate dehydrogenase: D0S48_19870.
* Oxalosuccinate <=> 2-Oxoglutarate. Oxalosuccinate <=> 2-Oxoglutarate + CO2 (R00268, EC 1.1.1.42). Catalysed by isocitrate dehydrogenase: D0S48_19870.
* (S)-Malate <=> Oxaloacetate. (S)-Malate + Quinone <=> Oxaloacetate + Hydroquinone (R00361, EC 1.1.5.4). Catalysed by malate dehydrogenase (quinone): D0S48_12590.
* (S)-Malate <=> Fumarate. (S)-Malate <=> Fumarate + H2O (R01082, EC 4.2.1.2). Catalysed by fumarate hydratase, class I: D0S48_16965; fumarate hydratase, class II: fumC (D0S48_14805).
* D-Glucose 1-phosphate <=> alpha-D-Glucose 6-phosphate (R00959, EC 5.4.2.2). Catalysed by phosphoglucomutase: D0S48_17360.
* alpha-D-Glucose 6-phosphate <=> beta-D-Glucose 6-phosphate (R02739, EC 5.3.1.9). Catalysed by glucose-6-phosphate isomerase: D0S48_14110.
* alpha-D-Glucose 6-phosphate <=> beta-D-Fructose 6-phosphate (R02740, EC 5.3.1.9). Catalysed by glucose-6-phosphate isomerase: D0S48_14110.
* alpha-D-Glucose 6-phosphate <=> D-Fructose 6-phosphate (R13199, EC 5.3.1.9). Catalysed by glucose-6-phosphate isomerase: D0S48_14110.
* D-Glucose 1-phosphate <=> D-Glucose 6-phosphate (R08639, EC 5.4.2.2). Catalysed by phosphoglucomutase: D0S48_17360.
* D-Glucose 6-phosphate <=> D-Glucose. ATP + D-Glucose <=> ADP + D-Glucose 6-phosphate (R00299, EC 2.7.1.2). Catalysed by glucokinase: D0S48_14105.
* D-Glucose 6-phosphate <=> D-Fructose 6-phosphate (R00771, EC 5.3.1.9). Catalysed by glucose-6-phosphate isomerase: D0S48_14110.
* 1D-myo-Inositol 3-phosphate <=> myo-Inositol. 1D-myo-Inositol 3-phosphate + H2O <=> myo-Inositol + Orthophosphate (R01187, EC 3.1.3.25). Catalysed by myo-inositol-1(or 4)-monophosphatase: D0S48_06225.
* Starch <=> Maltose + Dextrin. Starch <=> Dextrin + Maltose (R02112, EC 3.2.1.133). Catalysed by cyclomaltodextrinase / maltogenic alpha-amylase / neopullulanase: D0S48_02260.
* Maltodextrin <=> Maltose. Maltodextrin + H2O <=> Maltose (R11262, EC 3.2.1.133). Catalysed by cyclomaltodextrinase / maltogenic alpha-amylase / neopullulanase: D0S48_02260.
* L-Homoserine <=> O-Succinyl-L-homoserine. Succinyl-CoA + L-Homoserine <=> CoA + O-Succinyl-L-homoserine (R01777, EC 2.3.1.46). Catalysed by homoserine O-succinyltransferase/O-acetyltransferase: D0S48_02825.
* O-Succinyl-L-homoserine <=> Succinate + L-Cystathionine. O-Succinyl-L-homoserine + L-Cysteine <=> L-Cystathionine + Succinate (R03260, EC 2.5.1.48). Catalysed by cystathionine gamma-synthase: D0S48_09820.
* Succinate <=> Succinyl-CoA. ATP + Succinate + CoA <=> ADP + Orthophosphate + Succinyl-CoA (R00405, EC 6.2.1.5). Catalysed by succinyl-CoA synthetase alpha subunit: D0S48_05545; succinyl-CoA synthetase beta subunit: D0S48_05550.
* Succinate <=> Fumarate. Quinone + Succinate <=> Hydroquinone + Fumarate (R02164, EC 1.3.5.1). Catalysed by succinate dehydrogenase flavoprotein subunit: D0S48_20230; succinate dehydrogenase iron-sulfur subunit: D0S48_20235.
* Succinate <=> Succinyl-CoA. Succinyl-CoA + Acetate <=> Acetyl-CoA + Succinate (R10343, EC 2.8.3.18). Catalysed by succinyl-CoA:acetate CoA-transferase: D0S48_12770.
* L-Threonine <=> 2-Oxobutanoate. L-Threonine <=> 2-Oxobutanoate + Ammonia (R00996, EC 4.3.1.19). Catalysed by threonine dehydratase: D0S48_03385.
* Penicillin <=> 6-Aminopenicillanate. Penicillin + H2O <=> Carboxylate + 6-Aminopenicillanate (R02170, EC 3.5.1.11). Catalysed by penicillin G amidase: D0S48_15015.
* Fe-coproporphyrin III <=> Coproporphyrin III. Fe-coproporphyrin III + 2 H+ <=> Coproporphyrin III + Fe2+ (R11329, EC 4.99.1.9). Catalysed by protoporphyrin/coproporphyrin ferrochelatase: hemH.
* Aminofructose 6-phosphate <=> Iminoerythrose 4-phosphate. Aminofructose 6-phosphate + D-Ribose 5-phosphate <=> Iminoerythrose 4-phosphate + Sedoheptulose 7-phosphate (R06590, EC 2.2.1.1). Catalysed by transketolase: tkt.
* 4,4'-Diaponeurosporene <=> 4,4'-Diaponeurosporenic acid. 4,4'-Diaponeurosporene + 3 Reduced acceptor + 3 Oxygen <=> 4,4'-Diaponeurosporenic acid + 3 Acceptor + 4 H2O (R07654). Catalysed by diapolycopene oxygenase: crtI (D0S48_20355).
* 4,4'-Diapolycopene <=> 4,4'-Diapolycopenedial. 4,4'-Diapolycopene + 4 Reduced acceptor + 4 Oxygen <=> 4,4'-Diapolycopenedial + 4 Acceptor + 6 H2O (R09671, EC 1.14.99.44). Catalysed by diapolycopene oxygenase: crtI.
* AMP <=> ADP. ATP + AMP <=> 2 ADP (R00127, EC 2.7.4.3). Catalysed by adenylate kinase: D0S48_13275.
* IMP <=> 1-(5'-Phosphoribosyl)-5-formamido-4-imidazolecarboxamide. IMP + H2O <=> 1-(5'-Phosphoribosyl)-5-formamido-4-imidazolecarboxamide (R01127, EC 3.5.4.10). Catalysed by phosphoribosylaminoimidazolecarboxamide formyltransferase / IMP cyclohydrolase: purH (D0S48_16260).
* IMP <=> Xanthosine 5'-phosphate. IMP + NAD+ + H2O <=> Xanthosine 5'-phosphate + NADH + H+ (R01130, EC 1.1.1.205). Catalysed by IMP dehydrogenase: D0S48_12265.
* Xanthosine 5'-phosphate <=> Xanthine. Xanthosine 5'-phosphate + Diphosphate <=> Xanthine + 5-Phospho-alpha-D-ribose 1-diphosphate (R02142, EC 2.4.2.22, 2.4.2.8). Catalysed by hypoxanthine phosphoribosyltransferase: hpt (D0S48_11925); xanthine phosphoribosyltransferase: D0S48_16765.
* Xanthosine <=> Xanthine. Xanthosine + H2O <=> Xanthine + D-Ribose (R02143, EC 3.2.2.1). Catalysed by purine nucleosidase: D0S48_04650.
* Xanthosine <=> Xanthine. Xanthosine + Orthophosphate <=> Xanthine + alpha-D-Ribose 1-phosphate (R02297, EC 2.4.2.1). Catalysed by purine-nucleoside phosphorylase: deoD (D0S48_02990).
* L-Asparagine <=> L-Aspartate. L-Asparagine + H2O <=> L-Aspartate + Ammonia (R00485, EC 3.5.1.1). Catalysed by L-asparaginase: D0S48_03765.
* L-Asparagine <=> L-Aspartate. ATP + L-Aspartate + L-Glutamine + H2O <=> AMP + Diphosphate + L-Asparagine + L-Glutamate (R00578, EC 6.3.5.4). Catalysed by asparagine synthase (glutamine-hydrolysing): D0S48_07330, asnB (D0S48_14540).
* Ethanol <=> Acetaldehyde. Ethanol + NAD+ <=> Acetaldehyde + NADH + H+ (R00754, EC 1.1.1.1). Catalysed by S-(hydroxymethyl)glutathione dehydrogenase / alcohol dehydrogenase: D0S48_06465, D0S48_16985.
* 5-Phosphoribosylamine <=> 5-Phospho-alpha-D-ribose 1-diphosphate. 5-Phosphoribosylamine + Diphosphate + L-Glutamate <=> L-Glutamine + 5-Phospho-alpha-D-ribose 1-diphosphate + H2O (R01072, EC 2.4.2.14). Catalysed by amidophosphoribosyltransferase: D0S48_16245.
* L-Leucine <=> 4-Methyl-2-oxopentanoate. L-Leucine + H2O + NAD+ <=> 4-Methyl-2-oxopentanoate + Ammonia + NADH + H+ (R01088, EC 1.4.1.9). Catalysed by leucine dehydrogenase: D0S48_01240.
* L-Leucine <=> 4-Methyl-2-oxopentanoate. L-Leucine + 2-Oxoglutarate <=> 4-Methyl-2-oxopentanoate + L-Glutamate (R01090, EC 2.6.1.42). Catalysed by branched-chain amino acid aminotransferase: D0S48_07530.
* Butanoyl-CoA <=> Crotonoyl-CoA. Butanoyl-CoA + FAD <=> FADH2 + Crotonoyl-CoA (R01175, EC 1.3.8.1, 1.3.8.7). Catalysed by butyryl-CoA dehydrogenase: D0S48_09090; acyl-CoA dehydrogenase: D0S48_07660.
* beta-D-Glucose <=> beta-D-Glucose 6-phosphate. ATP + beta-D-Glucose <=> ADP + beta-D-Glucose 6-phosphate (R01600, EC 2.7.1.2). Catalysed by glucokinase: D0S48_14105.
* Apo-[acyl-carrier protein] <=> Acyl-carrier protein. CoA + Apo-[acyl-carrier protein] <=> Adenosine 3',5'-bisphosphate + Acyl-carrier protein (R01625, EC 2.7.8.7). Catalysed by holo-[acyl-carrier protein] synthase: D0S48_15220.
* alpha-D-Glucose <=> alpha-D-Glucose 6-phosphate. ATP + alpha-D-Glucose <=> ADP + alpha-D-Glucose 6-phosphate (R01786, EC 2.7.1.2). Catalysed by glucokinase: D0S48_14105.
* N-Acetylornithine <=> N-Acetyl-L-glutamate 5-semialdehyde. N-Acetylornithine + 2-Oxoglutarate <=> N-Acetyl-L-glutamate 5-semialdehyde + L-Glutamate (R02283, EC 2.6.1.11). Catalysed by acetylornithine/N-succinyldiaminopimelate aminotransferase: D0S48_08465.
* N6-Acetyl-LL-2,6-diaminoheptanedioate <=> LL-2,6-Diaminoheptanedioate. N6-Acetyl-LL-2,6-diaminoheptanedioate + H2O <=> Acetate + LL-2,6-Diaminoheptanedioate (R02733, EC 3.5.1.47). Catalysed by N-acetyldiaminopimelate deacetylase: D0S48_14530.
* (R,R)-Butane-2,3-diol <=> (R)-Acetoin. (R,R)-Butane-2,3-diol + NAD+ <=> (R)-Acetoin + NADH + H+ (R02946, EC 1.1.1.4). Catalysed by (R,R)-butanediol dehydrogenase / meso-butanediol dehydrogenase / diacetyl reductase: D0S48_18460.
* (S)-3-Hydroxybutanoyl-CoA <=> Crotonoyl-CoA. (S)-3-Hydroxybutanoyl-CoA <=> Crotonoyl-CoA + H2O (R03026, EC 4.2.1.150, 4.2.1.17). Catalysed by enoyl-CoA hydratase: D0S48_01790; short-chain-enoyl-CoA hydratase: D0S48_03285.
* (S)-2-Methylbutanoyl-CoA <=> 2-Methylbut-2-enoyl-CoA. (S)-2-Methylbutanoyl-CoA + Acceptor <=> 2-Methylbut-2-enoyl-CoA + Reduced acceptor (R03172, EC 1.3.8.1, 1.3.8.7). Catalysed by butyryl-CoA dehydrogenase: D0S48_09090; acyl-CoA dehydrogenase: D0S48_07660.
* Links (S)-2-Methylbutanoyl-CoA and CoA. (S)-2-Methylbutanoyl-CoA + Enzyme N6-(dihydrolipoyl)lysine <=> CoA + [Dihydrolipoyllysine-residue (2-methylpropanoyl)transferase] S-(2-methylbutanoyl)dihydrolipoyllysine (R03174, EC 2.3.1.168). Catalysed by 2-oxoisovalerate dehydrogenase E2 component (dihydrolipoyl transacylase): D0S48_01260, D0S48_01865.
* 5-Phosphoribosylamine <=> 5'-Phosphoribosylglycinamide. ATP + 5-Phosphoribosylamine + Glycine <=> ADP + Orthophosphate + 5'-Phosphoribosylglycinamide (R04144, EC 6.3.4.13). Catalysed by phosphoribosylamine---glycine ligase: D0S48_16265.
* 5'-Phosphoribosylglycinamide <=> 5'-Phosphoribosyl-N-formylglycinamide. 10-Formyltetrahydrofolate + 5'-Phosphoribosylglycinamide <=> Tetrahydrofolate + 5'-Phosphoribosyl-N-formylglycinamide (R04325, EC 2.1.2.2). Catalysed by phosphoribosylglycinamide formyltransferase 1: D0S48_16255.
* 5'-Phosphoribosyl-N-formylglycinamide <=> 2-(Formamido)-N1-(5'-phosphoribosyl)acetamidine. ATP + 5'-Phosphoribosyl-N-formylglycinamide + L-Glutamine + H2O <=> ADP + Orthophosphate + 2-(Formamido)-N1-(5'-phosphoribosyl)acetamidine + L-Glutamate (R04463, EC 6.3.5.3). Catalysed by phosphoribosylformylglycinamidine synthase subunit PurS: purS (D0S48_16230); phosphoribosylformylglycinamidine synthase subunit PurQ / glutaminase: purQ; phosphoribosylformylglycinamidine synthase subunit PurL: purL (D0S48_16240).
* 2-(Formamido)-N1-(5'-phosphoribosyl)acetamidine <=> Aminoimidazole ribotide. ATP + 2-(Formamido)-N1-(5'-phosphoribosyl)acetamidine <=> ADP + Orthophosphate + Aminoimidazole ribotide (R04208, EC 6.3.3.1). Catalysed by phosphoribosylformylglycinamidine cyclo-ligase: D0S48_16250.
* Aminoimidazole ribotide <=> 5-Carboxyamino-1-(5-phospho-D-ribosyl)imidazole. ATP + Aminoimidazole ribotide + HCO3- <=> ADP + Orthophosphate + 5-Carboxyamino-1-(5-phospho-D-ribosyl)imidazole (R07404, EC 6.3.4.18). Catalysed by 5-(carboxyamino)imidazole ribonucleotide synthase: D0S48_16215.
* 5-Carboxyamino-1-(5-phospho-D-ribosyl)imidazole <=> 1-(5-Phospho-D-ribosyl)-5-amino-4-imidazolecarboxylate (R07405, EC 5.4.99.18). Catalysed by 5-(carboxyamino)imidazole ribonucleotide mutase: purE (D0S48_16210).
* 1-(5-Phospho-D-ribosyl)-5-amino-4-imidazolecarboxylate <=> 1-(5'-Phosphoribosyl)-5-amino-4-(N-succinocarboxamide)-imidazole. ATP + 1-(5-Phospho-D-ribosyl)-5-amino-4-imidazolecarboxylate + L-Aspartate <=> ADP + Orthophosphate + 1-(5'-Phosphoribosyl)-5-amino-4-(N-succinocarboxamide)-imidazole (R04591, EC 6.3.2.6). Catalysed by phosphoribosylaminoimidazole-succinocarboxamide synthase: D0S48_16225.
* 1-(5'-Phosphoribosyl)-5-amino-4-(N-succinocarboxamide)-imidazole <=> 1-(5'-Phosphoribosyl)-5-amino-4-imidazolecarboxamide. 1-(5'-Phosphoribosyl)-5-amino-4-(N-succinocarboxamide)-imidazole <=> Fumarate + 1-(5'-Phosphoribosyl)-5-amino-4-imidazolecarboxamide (R04559, EC 4.3.2.2). Catalysed by adenylosuccinate lyase: D0S48_16220.
* 1-(5'-Phosphoribosyl)-5-amino-4-imidazolecarboxamide <=> 1-(5'-Phosphoribosyl)-5-formamido-4-imidazolecarboxamide. 10-Formyltetrahydrofolate + 1-(5'-Phosphoribosyl)-5-amino-4-imidazolecarboxamide <=> Tetrahydrofolate + 1-(5'-Phosphoribosyl)-5-formamido-4-imidazolecarboxamide (R04560, EC 2.1.2.3). Catalysed by phosphoribosylaminoimidazolecarboxamide formyltransferase / IMP cyclohydrolase: purH.
* (2S,3S)-3-Hydroxy-2-methylbutanoyl-CoA <=> 2-Methylbut-2-enoyl-CoA. (2S,3S)-3-Hydroxy-2-methylbutanoyl-CoA <=> 2-Methylbut-2-enoyl-CoA + H2O (R04204, EC 4.2.1.17). Catalysed by enoyl-CoA hydratase: D0S48_01790.
* 2-Octaprenyl-6-methoxy-1,4-benzoquinone <=> 2-Octaprenyl-3-methyl-6-methoxy-1,4-benzoquinone. 2-Octaprenyl-6-methoxy-1,4-benzoquinone + S-Adenosyl-L-methionine <=> 2-Octaprenyl-3-methyl-6-methoxy-1,4-benzoquinone + S-Adenosyl-L-homocysteine (R04990). Catalysed by demethylmenaquinone methyltransferase / 2-methoxy-6-polyprenyl-1,4-benzoquinol methylase: D0S48_03680.
* meso-2,3-Butanediol <=> (S)-Acetoin. meso-2,3-Butanediol + NAD+ <=> (S)-Acetoin + NADH + H+ (R10504, EC 1.1.1.-). Catalysed by (R,R)-butanediol dehydrogenase / meso-butanediol dehydrogenase / diacetyl reductase: D0S48_18460.
* UDP-glucose <=> D-Glucose 1-phosphate. UTP + D-Glucose 1-phosphate <=> Diphosphate + UDP-glucose (R00289, EC 2.7.7.9). Catalysed by UTP--glucose-1-phosphate uridylyltransferase: galU (D0S48_07305).
* D-Fructose <=> D-Fructose 6-phosphate. ATP + D-Fructose <=> ADP + D-Fructose 6-phosphate (R00760, EC 2.7.1.4). Catalysed by fructokinase: D0S48_06300, D0S48_07505.
* Sucrose 6'-phosphate <=> Sucrose. Sucrose 6'-phosphate + H2O <=> Sucrose + Orthophosphate (R00805, EC 3.1.3.24). Catalysed by sucrose-6-phosphatase: D0S48_01690.
* Sucrose <=> D-Fructose. Sucrose + H2O <=> D-Fructose + D-Glucose (R00801, EC 3.2.1.20). Catalysed by alpha-glucosidase: D0S48_02285.
* (S)-3-Methyl-2-oxopentanoic acid + Enzyme N6-(lipoyl)lysine <=> [Dihydrolipoyllysine-residue (2-methylpropanoyl)transferase] S-(2-methylbutanoyl)dihydrolipoyllysine + CO2 (R04225, EC 1.2.4.4). Catalysed by 2-oxoisovalerate dehydrogenase E1 component subunit alpha: D0S48_01250, pdhA (D0S48_01855); 2-oxoisovalerate dehydrogenase E1 component subunit beta: D0S48_01255, D0S48_01860.
* Enzyme N6-(dihydrolipoyl)lysine + NAD+ <=> Enzyme N6-(lipoyl)lysine + NADH + H+ (R07618, EC 1.8.1.4). Catalysed by dihydrolipoyl dehydrogenase: lpdA, D0S48_01870.
* Sinigrin-6-phosphate + H2O <=> Allyl isothiocyanate + Sulfate + D-Glucose 6-phosphate (R13792, EC 3.2.1.86). Catalysed by 6-phospho-beta-glucosidase: D0S48_08105.

[Other genes on the map]
* D0S48_04350: nitric oxide synthase [K00491; EC 1.14.14.47]
* plsX (D0S48_05645): phosphate acyltransferase PlsX [K03621; EC 2.3.1.274]

[Modules complete in this genome]
* Lysine biosynthesis, DAP aminotransferase pathway, aspartate => lysine (M00527)
* Valine/isoleucine biosynthesis, pyruvate => valine / 2-oxobutanoate => isoleucine (M00019)
* Cysteine biosynthesis, serine => cysteine (M00021)
* Shikimate pathway, phosphoenolpyruvate + erythrose-4P => chorismate (M00022)
* Riboflavin biosynthesis, plants and bacteria, GTP => riboflavin/FMN/FAD (M00125)
* Histidine biosynthesis, PRPP => histidine (M00026)
* Glyoxylate cycle (M00012)
* Pantothenate biosynthesis, valine/L-aspartate => pantothenate (M00119)
* Threonine biosynthesis, aspartate => homoserine => threonine (M00018)
* Leucine biosynthesis, 2-oxoisovalerate => 2-oxoisocaproate (M00432)
